Organism: Homo sapiens
Category: Metabolic

Description:
A triglyceride (TG, triacylglycerol, TAG, or triacylglyceride) is an ester derived from glycerol and three fatty acids. Triglycerides are the main constituents of body fat in humans and other animals, as well as vegetable fat. They are also present in the blood to enable the bidirectional transference of adipose fat and blood glucose from the liver, and are a major component of human skin oils. (Wikipedia) De novo biosynthesis of triglycerides is also known as the phosphatidic acid pathway, and it is mainly associated with the liver and adipose tissue. All membrane-localized enzymes are coloured dark green in the image. First, dihydroxyacetone phosphate (or glycerone phosphate) from glycolysis is used by the cytosolic enzyme glycerol-3-phosphate dehydrogenase [NAD(+)] to synthesize sn-glycerol 3-phosphate. Second, the mitochondrial outer membrane enzyme glycerol-3-phosphate acyltransferase esterifies an acyl-group to the sn-1 position of sn-glycerol 3-phosphate to form 1-acyl-sn-glycerol 3-phosphate (lysophosphatidic acid or LPA). The next three steps are localized to the endoplasmic reticulum membrane. The enzyme 1-acyl-sn-glycerol-3-phosphate acyltransferase converts LPA into phosphatidic acid (1,2-diacyl-sn-glycerol 3-phosphate) by esterifying an acyl-group to the sn-2 position of the glycerol backbone. Next, magnesium-dependent phosphatidate phosphatase catalyzes the conversion of phosphatidic acid into diacylglycerol. Last, the enzyme diacylglycerol O-acyltransferase synthesizes triacylglycerol from diacylglycerol and a fatty acyl-CoA.

Proteins:
Glycerol-3-phosphate acyltransferase 1, mitochondrial (GPAM, Q9HCL2); Glycerol-3-phosphate dehydrogenase [NAD(+)], cytoplasmic (GPD1, P21695); 1-acyl-sn-glycerol-3-phosphate acyltransferase alpha (AGPAT1, Q99943); Diacylglycerol O-acyltransferase 1 (DGAT1, O75907); Phosphatidate phosphatase LPIN1 (LPIN1, Q14693)

Metabolites:
Anteisoheneicosanoyl-CoA; Coenzyme A; DG(a-21:0/a-21:0/0:0); Dihydroxyacetone phosphate; Glycerol 3-phosphate; Hydrogen Ion; Isoheptadecanoyl-CoA; LPA(a-21:0/0:0); NAD; NADH; PA(a-21:0/a-21:0); Phosphate; TG(a-21:0/a-21:0/i-17:0); Water

Steps:
1. NADH + Dihydroxyacetone phosphate + Hydrogen Ion => NAD + Glycerol 3-phosphate; catalysed by Glycerol-3-phosphate dehydrogenase [NAD(+)], cytoplasmic (GPD1)
2. Anteisoheneicosanoyl-CoA + Glycerol 3-phosphate => Coenzyme A + LPA(a-21:0/0:0); catalysed by Glycerol-3-phosphate acyltransferase 1, mitochondrial (GPAM)
3. Anteisoheneicosanoyl-CoA + LPA(a-21:0/0:0) => Coenzyme A + PA(a-21:0/a-21:0); catalysed by 1-acyl-sn-glycerol-3-phosphate acyltransferase alpha (AGPAT1)
4. Water + PA(a-21:0/a-21:0) => DG(a-21:0/a-21:0/0:0) + Phosphate; catalysed by Phosphatidate phosphatase LPIN1 (LPIN1)
5. DG(a-21:0/a-21:0/0:0) + Isoheptadecanoyl-CoA => Coenzyme A + TG(a-21:0/a-21:0/i-17:0); catalysed by Diacylglycerol O-acyltransferase 1 (DGAT1)

Linked pathways:
Glycolysis via Dihydroxyacetone phosphate

References:
PMID 18238778, PMID 21873652, PMID 16214399, PMID 8944226, PMID 24549054, PMID 7772607, PMID 14702039, PMID 17974005

Pathway: De Novo Triacylglycerol Biosynthesis TG(a-21:0/a-21:0/i-17:0) (SMP0038351, PW039255)